AGORA2 Bacillus wiedmannii BAG6X1 1: Urea cycle
Organism: Bacillus wiedmannii BAG6X1 1
8 reactions and 8 genes.

- Acetyl-CoA + L-glutamate -> N-acetyl-L-glutamate(2-) + CoA + H+ in the cytosol. N-acetylglutamate synthase (EC 2.3.1.1), encoded by 1053194.3.3784_19_1.peg or 1053194.3.3784_19_1.peg.
- N(2)-acetyl-L-ornithine + H2O <-> Acetate + Ornithine in the cytosol. Acetylornithine deacetylase, reversible (EC 3.5.1.14, 3.5.1.16), encoded by 1053194.3.3782_8.peg or 1053194.3.5352_14.peg.
- Carbamoyl phosphate + Ornithine <-> L-citrulline + H+ + phosphate in the cytosol. ornithine carbamoyltransferase (EC 2.1.3.3), encoded by 1053194.3.3781_21.peg.
- H+ + Ornithine -> CO2 + Putrescine in the cytosol. Ornithine Decarboxylase (EC 4.1.1.17), no gene assigned.
- S-Adenosylmethioninamine + Putrescine -> 5-Methylthioadenosine + H+ + Spermidine in the cytosol. Spermidine Synthase (EC 2.5.1.16), encoded by Bacillus_wiedmannii_BAG6X1_1__.RAST.CDS.4938 or Bacillus_wiedmannii_BAG6X1_1__.RAST.CDS.5119.
- 2-acetamido-5-oxopentanoate + NADP+ + phosphate <-> N-acetyl-L-gamma-glutamyl phosphate(3-) + H+ + NADPH in the cytosol. N-acetyl-g-glutamyl-phosphate reductase (EC 1.2.1.38), encoded by 1053194.3.3783_5.peg.
- L-arginine + H2O -> Ornithine + Urea in the cytosol. Arginase (EC 3.5.3.1), encoded by Bacillus_wiedmannii_BAG6X1_1__.RAST.CDS.5579.
- L-Glutamate 5-semialdehyde -> 1-Pyrroline-5-carboxylate + H2O + H+ in the cytosol. L-Glutamate 5-Semialdehyde Dehydratase (Spontaneous), no gene assigned.